glycolysis I (from glucose 6-phosphate) in an organism or community that the file does not name
Subsystem of Core_model_1_0_0_alpha (Toepfer-Lab/C3-C4_spectrum), a genome-scale metabolic model of an organism or community that the file does not name. It holds 20 reactions.

1. 3PGAREARR-RXN:Phosphoglycerate mutase (3PGAREARR_RXN_c), EC 5.4.2.1
   3-Phosphoglycerate ⇌ 2-PG  (cytoplasm)

2. 2PGADEHYDRAT-RXN:Phosphopyruvate hydratase (2PGADEHYDRAT_RXN_c), EC 4.2.1.11
   2-PG ⇌ H2O + PHOSPHO-ENOL-PYRUVATE  (cytoplasm)

3. PEPDEPHOS-RXN:Pyruvate kinase (PEPDEPHOS_RXN_c), EC 2.7.1.40
   H+ + PHOSPHO-ENOL-PYRUVATE + ADP → ATP + Pyruvate  (cytoplasm)

4. 3PGAREARR-RXN:Phosphoglycerate mutase (3PGAREARR_RXN_p), EC 5.4.2.1
   3-Phosphoglycerate ⇌ 2-PG  (plastid)

5. 2PGADEHYDRAT-RXN:Phosphopyruvate hydratase (2PGADEHYDRAT_RXN_p), EC 4.2.1.11
   2-PG ⇌ H2O + PHOSPHO-ENOL-PYRUVATE  (plastid)

6. PEPDEPHOS-RXN:Pyruvate kinase (PEPDEPHOS_RXN_p), EC 2.7.1.40
   PHOSPHO-ENOL-PYRUVATE + H+ + ADP → Pyruvate + ATP  (plastid)

7. PGLUCISOM-RXN:Glucose-6-phosphate isomerase (PGLUCISOM_RXN_c), EC 5.3.1.9
   GLC-6-P ⇌ FRUCTOSE-6P  (cytoplasm)

8. 6PFRUCTPHOS-RXN:NIL (6PFRUCTPHOS_RXN_c), EC 2.7.1.11
   FRUCTOSE-6P + ATP → H+ + FRUCTOSE-16-DIPHOSPHATE + ADP  (cytoplasm)

9. F16ALDOLASE-RXN:Fructose-bisphosphate aldolase (F16ALDOLASE_RXN_c), EC 4.1.2.13
   FRUCTOSE-16-DIPHOSPHATE ⇌ DIHYDROXY-ACETONE-PHOSPHATE + Glyceraldehyde3-phosphate  (cytoplasm)

10. TRIOSEPISOMERIZATION-RXN:Triosephosphate isomerase (TRIOSEPISOMERIZATION_RXN_c), EC 5.3.1.1
   Glyceraldehyde3-phosphate ⇌ DIHYDROXY-ACETONE-PHOSPHATE  (cytoplasm)

11. GAPOXNPHOSPHN-RXN:Glyceraldehyde 3-phosphate dehydrogenase (phosphorylating) (GAPOXNPHOSPHN_RXN_c), EC 1.2.1.12
   Glyceraldehyde3-phosphate + Pi + NAD ⇌ H+ + NADH + 1,3-Bisphospho-D-glycerate  (cytoplasm)

12. PHOSGLYPHOS-RXN:Phosphoglycerate kinase (PHOSGLYPHOS_RXN_c), EC 2.7.2.3
   3-Phosphoglycerate + ATP ⇌ ADP + 1,3-Bisphospho-D-glycerate  (cytoplasm)

13. F16BDEPHOS-RXN:Fructose-bisphosphatase (F16BDEPHOS_RXN_c), EC 3.1.3.11
   FRUCTOSE-16-DIPHOSPHATE + H2O → FRUCTOSE-6P + Pi  (cytoplasm)

14. PGLUCISOM-RXN:Glucose-6-phosphate isomerase (PGLUCISOM_RXN_p), EC 5.3.1.9
   GLC-6-P ⇌ FRUCTOSE-6P  (plastid)

15. 6PFRUCTPHOS-RXN:NIL (6PFRUCTPHOS_RXN_p), EC 2.7.1.11
   ATP + FRUCTOSE-6P → H+ + FRUCTOSE-16-DIPHOSPHATE + ADP  (plastid)

16. F16ALDOLASE-RXN:Fructose-bisphosphate aldolase (F16ALDOLASE_RXN_p), EC 4.1.2.13
   FRUCTOSE-16-DIPHOSPHATE ⇌ Glyceraldehyde3-phosphate + DIHYDROXY-ACETONE-PHOSPHATE  (plastid)

17. TRIOSEPISOMERIZATION-RXN:Triosephosphate isomerase (TRIOSEPISOMERIZATION_RXN_p), EC 5.3.1.1
   Glyceraldehyde3-phosphate ⇌ DIHYDROXY-ACETONE-PHOSPHATE  (plastid)

18. GAPOXNPHOSPHN-RXN:Glyceraldehyde 3-phosphate dehydrogenase (phosphorylating) (GAPOXNPHOSPHN_RXN_p), EC 1.2.1.12
   Glyceraldehyde3-phosphate + Pi + NAD ⇌ H+ + NADH + 1,3-Bisphospho-D-glycerate  (plastid)

19. PHOSGLYPHOS-RXN:Phosphoglycerate kinase (PHOSGLYPHOS_RXN_p), EC 2.7.2.3
   ATP + 3-Phosphoglycerate ⇌ 1,3-Bisphospho-D-glycerate + ADP  (plastid)

20. F16BDEPHOS-RXN:Fructose-bisphosphatase (F16BDEPHOS_RXN_p), EC 3.1.3.11
   FRUCTOSE-16-DIPHOSPHATE + H2O → Pi + FRUCTOSE-6P  (plastid)